Reactions with no subsystem in Streptococcus suis (strain BM407) (part 3 of 4)
Subsystem of Path2Models BMID000000141433, a genome-scale metabolic model of Streptococcus suis (strain BM407). It holds 535 reactions and 336 genes.

- a cis-Δ3-decenoyl-[acp] + a malonyl-[acp] <-> a 3-oxo-cis-Δ5-dodecenoyl-[acp] + CO(2) + holo-[acyl-carrier protein] in the intracellular. MNXR37931_i, no gene assigned.
- sn-glycerol 3-phosphate(2-) + acyl-[acyl-carrier protein] <-> 1-acyl-sn-glycerol 3-phosphate + holo-[acyl-carrier protein] in the intracellular. acyl-ACP:sn-glycerol-3-phosphate 1-O-acyltransferase (EC 2.3.1.15), encoded by MetaCyc_GJD0_43_MONOMER or MetaCyc_GJD0_1197_MONOMER. KEGG R09380.
- petroselinate + holo-[acyl-carrier protein] <-> a petroselinoyl-[acp] + H2O in the intracellular. MNXR37889_i (EC 3.1.2.14), no gene assigned.
- a 3-oxo-petroslinoyl-[acp] + CO(2) + holo-[acyl-carrier protein] <-> a Δ4-hexadecenoyl-[acp] + a malonyl-[acp] in the intracellular. MNXR37790_i, no gene assigned.
- a 3-oxo-glutaryl-[acp] methyl ester + CoA + CO(2) <-> a malonyl-[acp] + malonyl-CoA methyl ester in the intracellular. MNXR62388_i (EC 2.3.1.180), no gene assigned.
- H2O + a stearoyl-[acp] <-> H(+) + stearate + holo-[acyl-carrier protein] in the intracellular. MNXR63775_i (EC 3.1.2.14), no gene assigned.
- H2O + an oleoyl-[acp] <-> oleate + holo-[acyl-carrier protein] in the intracellular. MNXR36854_i (EC 3.1.2.14), no gene assigned.
- 2 H(+) + 2-Methyl-4-amino-5-hydroxymethylpyrimidine diphosphate + (R,Z)- 2-(2-carboxy-4-methylthiazol-5(2H)-ylidene)ethyl phosphate <-> diphosphate(3-) + CO(2) + thiamine(1+) monophosphate(2-) in the intracellular. MNXR62641_i (EC 2.5.1.3), encoded by MetaCyc_GJD0_1217_MONOMER.
- H(+) + a hexanoyl-[acp] + malonyl-CoA <-> CoA + CO(2) + a 3-oxo-octanoyl-[acp] in the intracellular. MNXR63793_i (EC 2.3.1.41), encoded by MetaCyc_GJD0_1755_MONOMER or MetaCyc_GJD0_1760_MONOMER.
- CoA + 3-methyl-2-oxobutanoate + NAD(+) <-> NADH(2-) + CO(2) + isobutyryl-CoA in the intracellular. 3-methyl-2-oxobutanoate:NAD+ oxidoreductase (CoA-mehtylpropanoylating) (EC 1.2.1.25), encoded by MetaCyc_GJD0_1789_MONOMER. KEGG R01210.
- H(+) + 3-methyl-2-oxobutanoate <-> CO(2) + isobutyraldehyde in the intracellular. MNXR22886_i (EC 4.1.1.72), encoded by MetaCyc_GJD0_1834_MONOMER.
- H(+) + NADH(2-) + isobutyraldehyde <-> isobutanol + NAD(+) in the intracellular. MNXR22890_i (EC 1.1.1.1), encoded by MetaCyc_GJD0_288_MONOMER or MetaCyc_GJD0_289_MONOMER.
- H(+) + NADH(2-) + a trans oct-2-enoyl-[acp] <-> an octanoyl-[acp] + NAD(+) in the intracellular. MNXR23950_i (EC 1.3.1.9), encoded by MetaCyc_GJD0_1758_MONOMER.
- H(+) + NADH(2-) + a trans tetradec-2-enoyl-[acp] <-> a myristoyl-[acp] + NAD(+) in the intracellular. MNXR23953_i (EC 1.3.1.9), no gene assigned.
- H(+) + NADH(2-) + a trans-octadec-2-enoyl-[acp] <-> a stearoyl-[acp] + NAD(+) in the intracellular. MNXR23934_i (EC 1.3.1.9), no gene assigned.
- H(+) + NADH(2-) + a trans hex-2-enoyl-[acp] <-> a hexanoyl-[acp] + NAD(+) in the intracellular. MNXR23949_i (EC 1.3.1.9), no gene assigned.
- H(+) + NADH(2-) + a trans dodec-2-enoyl-[acp] <-> a dodecanoyl-[acp] + NAD(+) in the intracellular. MNXR23952_i (EC 1.3.1.9), no gene assigned.
- H(+) + NADH(2-) + a trans-2-enoyl-[acyl-carrier protein] <-> NAD(+) + acyl-[acyl-carrier protein] in the intracellular. acyl-[acyl-carrier-protein]:NAD+ oxidoreductase (EC 1.3.1.9), encoded by MetaCyc_GJD0_1758_MONOMER. KEGG R01403.
- H(+) + NADH(2-) + keto-D-fructuronate <-> D-mannonate + NAD(+) in the intracellular. MNXR37188_i (EC 1.1.1.57), no gene assigned.
- H(+) + NADH(2-) + D-tagaturonate <-> D-altronate + NAD(+) in the intracellular. MNXR4977_i (EC 1.1.1.58), no gene assigned.
- H(+) + NADH(2-) + 2-methylbutanal <-> 2-methylbutan-1-ol + NAD(+) in the intracellular. MNXR22908_i (EC 1.1.1.1), encoded by MetaCyc_GJD0_288_MONOMER or MetaCyc_GJD0_289_MONOMER.
- H(+) + NADH(2-) + 3-indoleglycolaldehyde <-> NAD(+) + indole-3-glycol in the intracellular. MNXR22689_i (EC 1.1.1.1), encoded by MetaCyc_GJD0_288_MONOMER or MetaCyc_GJD0_289_MONOMER.
- H(+) + NADH(2-) + (5-hydroxyindol-3-yl)acetaldehyde <-> NAD(+) + 5-hydroxytryptophol in the intracellular. MNXR21032_i (EC 1.1.1.1), encoded by MetaCyc_GJD0_288_MONOMER or MetaCyc_GJD0_289_MONOMER.
- CoA + (S)-3-methyl-2-oxovalerate + NAD(+) <-> NADH(2-) + CO(2) + 2-methylbutanoyl-CoA in the intracellular. (S)-3-methyl-2-oxopentanoate:NAD+ 2-oxidoreductase (CoA-methylbutanoylating) (EC 1.2.1.-, 1.2.1.25), encoded by MetaCyc_GJD0_1789_MONOMER. KEGG R03171.
- 2-methylbutanoyl-CoA + an [apo BCAA dehydrogenase E2 protein] N6-dihydrolipoyl-L-lysine <-> [lipoamide acyltransferase] N6-S-[2-methylbutanoyl]dihydrolipoyl-L-lysine + CoA in the intracellular. MNXR37192_i (EC 2.3.1.168), no gene assigned.
- (S)-3-methyl-2-oxovalerate + an [apo BCAA dehydrogenase E2 protein] N6-lipoyl-L-lysine <-> [lipoamide acyltransferase] N6-S-[2-methylbutanoyl]dihydrolipoyl-L-lysine + CO(2) in the intracellular. MNXR20554_i (EC 1.2.4.4), no gene assigned.
- 2 H(+) + L-2-amino-3-oxobutanoate <-> ammonioacetone + CO(2) in the intracellular. R03758 (EC 1.1.1.103), no gene assigned. KEGG R03758.
- H(+) + formate <-> CO(2) + H2 in the intracellular. R09094, no gene assigned. KEGG R09094.
- glycine + a [glycine-cleavage complex H protein] N6-lipoyl-L-lysine <-> a [glycine-cleavage complex H protein] N6-aminomethyldihydrolipoyl-L-lysine + CO(2) in the intracellular. MNXR20389_i (EC 1.4.4.2), no gene assigned.
- H(+) + pyruvate + a [pyruvate dehydrogenase E2 protein] N6-lipoyl-L-lysine <-> CO(2) + a [pyruvate dehydrogenase E2 protein] N6-S-acetyldihydrolipoyl-L-lysine in the intracellular. MNXR24112_i (EC 1.2.4.1), encoded by MetaCyc_GJD0_1789_MONOMER or MetaCyc_GJD0_1790_MONOMER.
- Thiamine diphosphate + a [pyruvate dehydrogenase E2 protein] N6-S-acetyldihydrolipoyl-L-lysine <-> a [pyruvate dehydrogenase E2 protein] N6-lipoyl-L-lysine + 2-Hydroxyethyl-ThPP in the intracellular. MNXR62612_i, encoded by MetaCyc_GJD0_1789_MONOMER or MetaCyc_GJD0_1790_MONOMER.
- pyruvate + 2-Hydroxyethyl-ThPP <-> H(+) + 2-acetyllactate + Thiamine diphosphate in the intracellular. 2-Acetolactate pyruvate-lyase (carboxylating) (EC 2.2.1.6), encoded by ilvN or SSUBM407_RS09055. KEGG R03050, R04672.
- H(+) + AMP + Thiamine diphosphate <-> ATP + thiamine(1+) in the intracellular. MNXR57101_i (EC 2.7.6.2), encoded by MetaCyc_GJD0_1935_MONOMER.
- H2O + thiamine(1+) monophosphate(2-) <-> thiamine(1+) + phosphate in the intracellular. MNXR5047_i (EC 3.1.3.2), no gene assigned.
- an oxidized electron-transfer flavoprotein + 2-methylbutanoyl-CoA <-> a reduced electron-transfer flavoprotein + 2-methylbut-2-enoyl-CoA in the intracellular. MNXR36760_i (EC 1.3.8.5), no gene assigned.
- crotonoyl-CoA(4-) + a reduced electron-transfer flavoprotein <-> an oxidized electron-transfer flavoprotein + butanoyl-CoA in the intracellular. MNXR20180_i (EC 1.3.8.1), no gene assigned.
- acetoacetate + butanoyl-CoA <-> butyrate + acetoacetyl-CoA in the intracellular. MNXR61623_i (EC 2.8.3.9), no gene assigned.
- H2O + 2-methylbut-2-enoyl-CoA <-> 2-methyl-3-hydroxybutyryl-CoA in the intracellular. MNXR64201_i (EC 4.2.1.17), encoded by MetaCyc_GJD0_1762_MONOMER.
- H(+) + NADH(2-) + 2-methylacetoacetyl-CoA(4-) <-> 2-methyl-3-hydroxybutyryl-CoA + NAD(+) in the intracellular. MNXR61443_i (EC 1.1.1.178), encoded by MetaCyc_GJD0_1756_MONOMER.
- H(+) + NADH(2-) + 3-methylbutanal <-> isoamylol + NAD(+) in the intracellular. 3-Methylbutanol:NAD(P) oxidoreductase (EC 1.1.1.1, 1.1.1.265), encoded by MetaCyc_GJD0_288_MONOMER or MetaCyc_GJD0_289_MONOMER. KEGG R05685.
- phytol + NAD(+) <-> phytenal: C20H38O + NADH(2-) + H(+) in the intracellular. RXN66-478, encoded by MetaCyc_GJD0_288_MONOMER or MetaCyc_GJD0_289_MONOMER.
- H(+) + NADH(2-) + 3-methoxy-4-hydroxyphenylglycolaldehyde <-> 3-methoxy-4-hydroxyphenylglycol + NAD(+) in the intracellular. MNXR21100_i (EC 1.1.1.1), encoded by MetaCyc_GJD0_288_MONOMER or MetaCyc_GJD0_289_MONOMER.
- H(+) + NADH(2-) + ketone <-> a secondary alcohol + NAD(+) in the intracellular. Secondary_alcohol:NAD+ oxidoreductase (EC 1.1.1.1, 1.1.1.-), encoded by MetaCyc_GJD0_288_MONOMER or MetaCyc_GJD0_289_MONOMER. KEGG R00624.
- H(+) + NADH(2-) + 3-methylthiopropanal <-> 3-methylthiopropanol + NAD(+) in the intracellular. MNXR22914_i (EC 1.1.1.1), encoded by MetaCyc_GJD0_288_MONOMER or MetaCyc_GJD0_289_MONOMER.
- (-)-ureidoglycolate + NAD(+) <-> oxalurate + NADH(2-) + H(+) in the intracellular. RXN0-7024, no gene assigned.
- H(+) + NADH(2-) + lipoamide <-> (R)-dihydrolipoamide + NAD(+) in the intracellular. Dihydrolipoamide:NAD+ oxidoreductase (EC 1.8.1.4), encoded by MetaCyc_GJD0_1787_MONOMER. KEGG R01698.
- H(+) + isobutyryl-CoA + FAD <-> H(+) + FADH2 + methylacrylyl-CoA in the intracellular. MNXR62024_i (EC 1.3.8.-), no gene assigned.
- H2O + methylacrylyl-CoA <-> 3-hydroxy-2-methylpropanoyl-CoA(4-) in the intracellular. MNXR62029_i (EC 4.2.1.17), encoded by MetaCyc_GJD0_1762_MONOMER.
- H(+) + CoA + 3-hydroxy-2-isobutyrate <-> 3-hydroxy-2-methylpropanoyl-CoA(4-) + H2O in the intracellular. 3-Hydroxy-2-methylpropanoyl-CoA hydrolase (EC 3.1.2.4), no gene assigned. KEGG R03352.
- Dimethylallyl diphosphate + polynucleotide <-> diphosphate(3-) + a tRNA containing N6-dimethylallyladenosine in the intracellular. MNXR63935_i (EC 2.5.1.75), encoded by MetaCyc_GJD0_705_MONOMER.
- H2O + 8-oxo-GTP <-> H(+) + diphosphate(3-) + 8-oxo-GMP in the intracellular. MNXR9934_i (EC 3.5.4.25, 3.6.1.-, 3.6.1.19, 3.6.1.55, 3.6.1.56), no gene assigned.
- diphosphate(3-) + 3''-adenylylstreptomycin(2+) <-> streptomycin(3+) + ATP in the intracellular. ATP:streptomycin 3''-adenylyltransferase (EC 2.7.7.47), encoded by MetaCyc_GJD0_1021_MONOMER. KEGG R02226.
- H(+) + H2O + 8-oxo-dGTP <-> 2 H(+) + diphosphate(3-) + 8-oxo-dGMP in the intracellular. 8-oxo-dGTP diphosphohydrolase (EC 3.6.1.55), encoded by MetaCyc_GJD0_859_MONOMER. KEGG R09832.
- diphosphate(3-) + RNA <-> RNA + ribonucleoside triphosphate in the intracellular. MNXR14612_i (EC 2.7.7.48, 2.7.7.6), encoded by MetaCyc_GJD0_115_MONOMER or MetaCyc_GJD0_155_MONOMER or MetaCyc_GJD0_156_MONOMER or MetaCyc_GJD0_337_MONOMER or MetaCyc_GJD0_413_MONOMER.
- RNA + ribonucleoside diphosphate <-> RNA + phosphate in the intracellular. MNXR17217_i (EC 2.7.7.56, 2.7.7.8), encoded by MetaCyc_GJD0_1872_MONOMER.
- H(+) + ATP + ribonucleoside diphosphate <-> ribonucleoside triphosphate + ADP in the intracellular. ATP:nucleoside-diphosphate phosphotransferase (EC 2.7.4.6), encoded by MetaCyc_GJD0_1120_MONOMER. KEGG R00331.
- thioredoxin + ribonucleoside triphosphate <-> thioredoxin disulfide + H2O + 2'-deoxyribonucleoside triphosphate in the intracellular. 2'-Deoxyribonucleoside triphosphate:oxydized-thioredoxin 2'-oxidoreductase (EC 1.17.4.2), encoded by MetaCyc_GJD0_2053_MONOMER. KEGG R04315.
- 2'-deoxyribonucleoside triphosphate + DNA <-> diphosphate(3-) + DNA in the intracellular. Deoxynucleoside triphosphate:DNA deoxynucleotidyltransferase (EC 2.7.7.31, 2.7.7.49, 2.7.7.7), encoded by MetaCyc_GJD0_1512_MONOMER or MetaCyc_GJD0_2_MONOMER or MetaCyc_GJD0_221_MONOMER or MetaCyc_GJD0_645_MONOMER or MetaCyc_GJD0_1280_MONOMER or MetaCyc_GJD0_1396_MONOMER or MetaCyc_GJD0_1595_MONOMER or MetaCyc_GJD0_1896_MONOMER. KEGG R00379.
- DNA <-> DNA + a nucleoside monophosphate in the intracellular. MNXR36846_i (EC 3.1.11.2), encoded by MetaCyc_GJD0_1271_MONOMER.
- a tRNA precursor with a 5' extension and a short 3' extension <-> a tRNA precursor with a 5' extension + a nucleoside monophosphate in the intracellular. MNXR38001_i (EC 3.1.13.5), no gene assigned.
- ribonucleoside diphosphate + a tRNA precursor with a 5' extension <-> a tRNA precursor with a 5' extension and a short 3' extension + phosphate in the intracellular. MNXR37999_i (EC 2.7.7.56), no gene assigned.
- a polycistronic tRNA precursor <-> a tRNA precursor with a 5' extension and a short 3' extension + a polycistronic tRNA precursor in the intracellular. MNXR24313_i (EC 3.1.26.12), no gene assigned.
- a tRNA precursor with a 5' extension and a long 3' trailer <-> a tRNA precursor with a 5' extension and a short 3' extension + a nucleoside monophosphate in the intracellular. MNXR37998_i (EC 3.1.13.1), encoded by MetaCyc_GJD0_1872_MONOMER.
- a tRNA precursor with a 5' extension and a short 3' extension <-> a single-stranded RNA + a tRNA precursor with a short 3' extension in the intracellular. MNXR19665_i (EC 3.1.26.5), encoded by MetaCyc_GJD0_1958_MONOMER.
- RNase III mRNA processing substrate <-> RNase III processing product mRNA + 2 a single-stranded RNA in the intracellular. MNXR19663_i (EC 3.1.26.3), encoded by MetaCyc_GJD0_817_MONOMER.
- a tRNA precursor with a 5' extension <-> a single-stranded RNA + an uncharged tRNA in the intracellular. MNXR24308_i (EC 3.1.26.5), encoded by MetaCyc_GJD0_1958_MONOMER.
- a tRNA precursor with a short 3' extension <-> an uncharged tRNA + a nucleoside monophosphate in the intracellular. MNXR38002_i (EC 3.1.13.5), no gene assigned.
- ribonucleoside diphosphate + an uncharged tRNA <-> a tRNA precursor with a short 3' extension + phosphate in the intracellular. MNXR38000_i (EC 2.7.7.56), no gene assigned.
- a tRNA precursor with a 5' extension and a long 3' trailer <-> a tRNA precursor with a 5' extension + a nucleoside monophosphate in the intracellular. MNXR37944_i (EC 3.1.13.1), encoded by MetaCyc_GJD0_634_MONOMER.
- H2O + a RNA-DNA hybrid <-> DNA + a nucleoside monophosphate in the intracellular. MNXR61655_i (EC 3.1.26.4), encoded by MetaCyc_GJD0_240_MONOMER or MetaCyc_GJD0_984_MONOMER.
- H2O + single-stranded DNA <-> a single-stranded oligodeoxyribonucleotide + a nucleoside monophosphate in the intracellular. MNXR61637_i (EC 3.1.11.6), encoded by MetaCyc_GJD0_1620_MONOMER or MetaCyc_GJD0_1621_MONOMER.
- H2O + a nucleoside monophosphate <-> ribonucleoside + phosphate in the intracellular. 5'-ribonucleotide phosphohydrolase (EC 3.1.3.31, 3.1.3.5), encoded by MetaCyc_GJD0_980_MONOMER or MetaCyc_GJD0_1477_MONOMER. KEGG R07297.
- H2O + a nucleotide <-> ribonucleoside + phosphate in the intracellular. Nucleotide phosphohydrolase (EC 3.1.3.31), encoded by MetaCyc_GJD0_2051_MONOMER. KEGG R01572.
- H2O + nucleoside 3'-phosphate <-> ribonucleoside + phosphate in the intracellular. 3'-Ribonucleotide phosphohydrolase (EC 3.1.3.31, 3.1.3.6), encoded by MetaCyc_GJD0_2032_MONOMER. KEGG R03060.
- DNA + 2,6-diamino-5-formamido-4-hydroxypyrimidine <-> a DNA containing ring-opened 7-methylguanine + H2O in the intracellular. MNXR36914_i (EC 3.2.2.23), encoded by MetaCyc_GJD0_629_MONOMER.
- ATP + DNA <-> ADP + a double stranded DNA with 5'-terminal phosphate + phosphate in the intracellular. MNXR36856_i (EC 3.1.21.3), encoded by MetaCyc_GJD0_1428_MONOMER or MetaCyc_GJD0_1744_MONOMER.
- a polycistronic tRNA precursor <-> a polycistronic tRNA precursor + a tRNA precursor with a 5' extension and a long 3' trailer in the intracellular. MNXR24306_i (EC 3.1.26.12), no gene assigned.
- H(+) + 2 phosphate <-> diphosphate(3-) + H2O in the intracellular. diphosphate phosphohydrolase (EC 3.6.1.1), encoded by MetaCyc_GJD0_1629_MONOMER. KEGG R00004.
- a biotinylated [BCCP monomer] + diphosphate(3-) + AMP <-> a [biotin-carboxyl-carrier protein monomer] + ATP + biotin in the intracellular. MNXR20176_i (EC 6.3.4.15), encoded by MetaCyc_GJD0_1593_MONOMER.
- H(+) + diphosphate(3-) + GTP <-> H(+) + guanosine 3'-diphosphate 5'-triphosphate + H2O in the intracellular. MNXR63945_i (EC 3.1.7.2), encoded by MetaCyc_GJD0_2031_MONOMER.
- H(+) + canavaninosuccinate + diphosphate(3-) + AMP <-> O-ureidohomoserine + ATP + L-aspartate(1-) in the intracellular. MNXR20784_i (EC 6.3.4.5), encoded by MetaCyc_GJD0_1960_MONOMER.
- an L-amino acid + L-aspartate(1-) <-> a dipetide with aspartate at N-terminal + H2O in the intracellular. MNXR36924_i (EC 3.4.13.21), encoded by MetaCyc_GJD0_1437_MONOMER.
- H(+) + a 1,2-diacylglycerol-3-phosphate + CTP(3-) <-> diphosphate(3-) + a CDP-2,3,4-saturated-diacylglycerol in the intracellular. MNXR63932_i (EC 2.7.7.41), encoded by MetaCyc_GJD0_1905_MONOMER.
- H(+) + an apo glycine-cleavage complex H protein + lipoate + ATP <-> diphosphate(3-) + AMP + a [glycine-cleavage complex H protein] N6-lipoyl-L-lysine in the intracellular. MNXR24114_i (EC 2.7.7.63), encoded by MetaCyc_GJD0_1785_MONOMER.
- a [lipoyl-carrier protein] N6-lipoyl-L-lysine + glycine cleavage system lipoyl carrier <-> a [glycine-cleavage complex H protein] N6-lipoyl-L-lysine + lipoylprotein in the intracellular. MNXR62752_i (EC 2.3.1.200), no gene assigned.
- AMP + a [glycine-cleavage complex H protein] N6-lipoyl-L-lysine <-> an apo glycine-cleavage complex H protein + lipoyl-AMP(1-) in the intracellular. MNXR62758_i (EC 2.7.7.63), encoded by MetaCyc_GJD0_1785_MONOMER.
- AMP + a [lipoyl-carrier protein] N6-lipoyl-L-lysine <-> lipoyl-AMP(1-) + lipoylprotein in the intracellular. MNXR63595_i (EC 2.7.7.63), encoded by MetaCyc_GJD0_1785_MONOMER.
- H2O + a [lipoyl-carrier protein] N6-lipoyl-L-lysine <-> lipoate + lipoylprotein in the intracellular. MNXR62751_i (EC 3.5.1.-), no gene assigned.
- diphosphate(3-) + CMP-N-acyl-beta-neuraminate <-> N-acylneuraminate + CTP(3-) in the intracellular. CTP:N-acylneuraminate cytidylyltransferase (EC 2.7.7.43), encoded by MetaCyc_GJD0_1351_MONOMER. KEGG R02599.
- 2 H2O + CTP(3-) <-> H(+) + 2 H(+) + CMP + 2 phosphate in the intracellular. MNXR9881_i (EC 3.6.1.5), no gene assigned.
- H2O + dCTP(3-) + an oxidized flavodoxin <-> a reduced flavodoxin + CTP(3-) in the intracellular. MNXR24363_i, no gene assigned.
- H2O + dATP + an oxidized flavodoxin <-> ATP + a reduced flavodoxin in the intracellular. MNXR24365_i, no gene assigned.
- H2O + dGTP(3-) + an oxidized flavodoxin <-> a reduced flavodoxin + GTP in the intracellular. MNXR24366_i, no gene assigned.
- H2O + an oxidized flavodoxin + dUTP(3-) <-> UTP (3-) + a reduced flavodoxin in the intracellular. MNXR24364_i, no gene assigned.
- H(+) + 2 H(+) + UMP(2-) + 2 phosphate <-> UTP (3-) + 2 H2O in the intracellular. MNXR14429_i (EC 3.1.3.2, 3.6.1.29, 3.6.1.5), no gene assigned.
- thioredoxin <-> thioredoxin disulfide + 2 e(-) in the intracellular. MNXR64198_i, no gene assigned.
- H(+) + succinate(2-) + cystathionine <-> L-cysteine zwitterion + O-succinyl-L-homoserinate(1-) in the intracellular. R02508 (EC 2.5.1.48), encoded by SSUBM407_RS07575. KEGG R02508.
- (5-hydroxyindol-3-yl)acetaldehyde + L-cysteine zwitterion <-> 5-hydroxyindole thiazolidine carboxylate + H2O in the intracellular. MNXR21031_i, no gene assigned.
- succinate(2-) + a menaquinone <-> a menaquinol + fumarate(2-) in the intracellular. MNXR52112_i (EC 1.3.5.4), encoded by MetaCyc_GJD0_2084_MONOMER.
- protoporphyrinogen(2-) + 3 a menaquinone <-> 3 a menaquinol + Protoporphyrin in the intracellular. MNXR63934_i (EC 1.3.5.3), no gene assigned.
- L-canavanine + fumarate(2-) <-> canavaninosuccinate in the intracellular. MNXR22505_i (EC 4.3.2.1), encoded by MetaCyc_GJD0_1959_MONOMER.
- hexadecanedioyl-CoA: C37H60N7O19P3S + sn-glycerol 3-phosphate(2-) <-> CoA + 1-C16:0-DCA-2-LPA: C19H35O9P in the intracellular. RXN-13805, encoded by MetaCyc_GJD0_43_MONOMER or MetaCyc_GJD0_1197_MONOMER.
- H(+) + ADP + 3-(3-sn-phosphatidyl)-sn-glycerol 1-phosphate <-> ATP + sn-glycerol 3-phosphate(2-) in the intracellular. MNXR63889_i, encoded by MetaCyc_GJD0_828_MONOMER.
- keto-D-fructuronate <-> D-glucuronate in the intracellular. MNXR61965_i (EC 5.3.1.12), encoded by MetaCyc_GJD0_846_MONOMER.
- oligopeptide <-> a peptide in the intracellular. MNXR61783_i (EC 3.4.21.83, 3.4.24.16, 3.4.24.70), encoded by MetaCyc_GJD0_771_MONOMER or MetaCyc_GJD0_1225_MONOMER or MetaCyc_GJD0_1630_MONOMER or MetaCyc_GJD0_1454_MONOMER or MetaCyc_GJD0_2107_MONOMER.
- H2O + a 5-oxoprolyl-peptide <-> a peptide + 5-oxo-L-prolinate in the intracellular. MNXR61767_i (EC 3.4.19.3, 3.4.19.6), encoded by MetaCyc_GJD0_1162_MONOMER.
- H2O + peptidoglycan <-> N-acetylmuramate + a peptide in the intracellular. MNXR61806_i (EC 3.4.24.32, 3.5.1.28), encoded by MetaCyc_GJD0_726_MONOMER.
- H2O + protein polypeptide chain <-> a peptide + dipeptide in the intracellular. MNXR61754_i (EC 3.4.14.11), encoded by MetaCyc_GJD0_217_MONOMER.
- H2O + a O-sialoglycoprotein <-> a peptide in the intracellular. MNXR61809_i (EC 3.4.24.57), encoded by MetaCyc_GJD0_191_MONOMER or MetaCyc_GJD0_193_MONOMER.
- protein polypeptide chain <-> a peptide in the intracellular. MNXR61742_i (EC 3.4.11.15, 3.4.11.20, 3.4.11.21, 3.4.11.3, 3.4.11.6, 3.4.18.1, 3.4.21.-, 3.4.21.1, 3.4.21.10, 3.4.21.100, 3.4.21.102, 3.4.21.103, 3.4.21.106, 3.4.21.107, 3.4.21.108, 3.4.21.109, 3.4.21.112, 3.4.21.117, 3.4.21.118, 3.4.21.12, 3.4.21.19, 3.4.21.2, 3.4.21.20, 3.4.21.25, 3.4.21.26, 3.4.21.3, 3.4.21.34, 3.4.21.35, 3.4.21.36, 3.4.21.37, 3.4.21.39, 3.4.21.4, 3.4.21.48, 3.4.21.49, 3.4.21.50, 3.4.21.53, 3.4.21.57, 3.4.21.59, 3.4.21.61, 3.4.21.62, 3.4.21.63, 3.4.21.64, 3.4.21.65, 3.4.21.66, 3.4.21.67, 3.4.21.70, 3.4.21.71, 3.4.21.76, 3.4.21.78, 3.4.21.79, 3.4.21.80, 3.4.21.81, 3.4.21.82, 3.4.21.90, 3.4.21.91, 3.4.21.92, 3.4.21.93, 3.4.21.94, 3.4.21.96, 3.4.21.97, 3.4.21.99, 3.4.22.1, 3.4.22.10, 3.4.22.15, 3.4.22.16, 3.4.22.2, 3.4.22.25, 3.4.22.27, 3.4.22.3, 3.4.22.30, 3.4.22.31, 3.4.22.32, 3.4.22.33, 3.4.22.34, 3.4.22.35, 3.4.22.37, 3.4.22.38, 3.4.22.39, 3.4.22.41, 3.4.22.42, 3.4.22.43, 3.4.22.44, 3.4.22.46, 3.4.22.47, 3.4.22.48, 3.4.22.50, 3.4.22.51, 3.4.22.52, 3.4.22.6, 3.4.22.67, 3.4.22.7, 3.4.22.8, 3.4.23.1, 3.4.23.12, 3.4.23.16, 3.4.23.18, 3.4.23.19, 3.4.23.2, 3.4.23.20, 3.4.23.21, 3.4.23.22, 3.4.23.23, 3.4.23.24, 3.4.23.25, 3.4.23.26, 3.4.23.28, 3.4.23.29, 3.4.23.3, 3.4.23.30, 3.4.23.31, 3.4.23.32, 3.4.23.34, 3.4.23.40, 3.4.23.41, 3.4.23.42, 3.4.23.44, 3.4.23.47, 3.4.23.49, 3.4.23.5, 3.4.24.1, 3.4.24.11, 3.4.24.12, 3.4.24.15, 3.4.24.17, 3.4.24.18, 3.4.24.20, 3.4.24.21, 3.4.24.22, 3.4.24.23, 3.4.24.24, 3.4.24.25, 3.4.24.26, 3.4.24.27, 3.4.24.28, 3.4.24.29, 3.4.24.30, 3.4.24.31, 3.4.24.33, 3.4.24.34, 3.4.24.35, 3.4.24.36, 3.4.24.37, 3.4.24.38, 3.4.24.39, 3.4.24.40, 3.4.24.41, 3.4.24.42, 3.4.24.43, 3.4.24.44, 3.4.24.45, 3.4.24.46, 3.4.24.47, 3.4.24.48, 3.4.24.49, 3.4.24.50, 3.4.24.51, 3.4.24.52, 3.4.24.53, 3.4.24.54, 3.4.24.6, 3.4.24.60, 3.4.24.61, 3.4.24.62, 3.4.24.63, 3.4.24.65, 3.4.24.66, 3.4.24.67, 3.4.24.69, 3.4.24.72, 3.4.24.73, 3.4.24.74, 3.4.24.78, 3.4.24.81, 3.4.24.83, 3.4.24.85, 3.4.25.1, 5.3.4.1), encoded by MetaCyc_GJD0_1454_MONOMER or MetaCyc_GJD0_2107_MONOMER or MetaCyc_GJD0_2119_MONOMER or MetaCyc_GJD0_1521_MONOMER or MetaCyc_GJD0_183_MONOMER or MetaCyc_GJD0_2017_MONOMER.
- H2O + protein polypeptide chain <-> a peptide in the intracellular. MNXR61807_i (EC 3.4.24.-, 3.4.24.55, 3.4.24.76, 3.4.24.77), encoded by MetaCyc_GJD0_1454_MONOMER or MetaCyc_GJD0_2107_MONOMER.
- H2O + protein polypeptide chain <-> an L-amino acid + a peptide in the intracellular. MNXR61741_i (EC 3.4.11.-, 3.4.11.13, 3.4.11.22, 3.4.11.23), encoded by MetaCyc_GJD0_1893_MONOMER.
- L-proline + an L-amino acid <-> a dipeptide with proline at carboxy terminal + H2O in the intracellular. MNXR36926_i (EC 3.4.13.9), encoded by MetaCyc_GJD0_650_MONOMER or MetaCyc_GJD0_1777_MONOMER.
- H2O + a peptide <-> an L-amino acid + a peptide in the intracellular. MNXR61739_i (EC 3.4.11.1, 3.4.11.14, 3.4.11.16, 3.4.11.9, 3.4.16.5, 3.4.17.1, 3.4.17.18, 3.4.17.19), encoded by MetaCyc_GJD0_1893_MONOMER or MetaCyc_GJD0_876_MONOMER.
- H2O + a peptide with a leader sequence <-> a leader sequence + a peptide in the intracellular. MNXR61786_i (EC 3.4.21.89), encoded by MetaCyc_GJD0_470_MONOMER or MetaCyc_GJD0_496_MONOMER or MetaCyc_GJD0_239_MONOMER or MetaCyc_GJD0_1390_MONOMER.
- S-adenosyl-L-homocysteine + N7-methylguanine46 in tRNA <-> guanine46 in tRNA + S-adenosyl-L-methionine in the intracellular. MNXR24845_i (EC 2.1.1.33), encoded by MetaCyc_GJD0_1800_MONOMER.
- H(+) + N(2)-formyl-N(1)-(5-phospho-D-ribosyl)glycinamide(2-) + ADP + phosphate <-> ATP + formate + N(1)-(5-phospho-D-ribosyl)glycinamide(1-) in the intracellular. glycinamide ribonucleotide transformylase (EC 2.1.2.-), encoded by MetaCyc_GJD0_53_MONOMER. KEGG R06974.
- H2O + GTP <-> H(+) + formate + 7,8-dihydroneopterin 3'-triphosphate(4-) in the intracellular. GTP 7,8-8,9-dihydrolase (EC 3.5.4.16), encoded by MetaCyc_GJD0_860_MONOMER. KEGG R00424.
- a tetrahydrofolate-glutamate + ATP + L-glutamate <-> a tetrahydrofolate-glutamate + ADP + phosphate in the intracellular. MNXR37108_i (EC 6.3.2.17), encoded by MetaCyc_GJD0_70_MONOMER or MetaCyc_GJD0_169_MONOMER.
- H2O + cis-aconitate(3-) <-> D-threo-isocitrate(3-) in the intracellular. MNXR444_i (EC 4.2.1.3), encoded by MetaCyc_GJD0_807_MONOMER.
- citrate <-> D-threo-isocitrate(3-) in the intracellular. RXN-14047, encoded by MetaCyc_GJD0_807_MONOMER.
- 2 a biotinylated [BCCP monomer] <-> a biotinylated [BCCP dimer] in the intracellular. MNXR22800_i, no gene assigned.
- undecaprenyldiphosphonato-N-acetyl-(N-acetylglucosaminyl)muramoyl-L-alanyl-gamma-D-glutamyl-L-lysyl-D-alanyl-D-alanine + peptidoglycan <-> peptidoglycan + Undecaprenyl diphosphate in the intracellular. MNXR61525_i (EC 2.4.1.129), encoded by MetaCyc_GJD0_403_MONOMER.
- H(+) + a peptidoglycan dimer (meso-diaminopimelate containing) + Undecaprenyl diphosphate <-> 2 N-acetylmuramoyl-L-alanyl-D-glutamyl-meso-2,6-diaminopimelyl-D-alanyl-D-alanine-diphosphoundecaprenyl-N-acetylglucosamine in the intracellular. MNXR63920_i (EC 2.4.1.129), encoded by MetaCyc_GJD0_1701_MONOMER.
- H(+) + a peptidoglycan dimer (E. faeciums) + Undecaprenyl diphosphate <-> 2 N-acetylmuramoyl-L-alanyl-D-isoglutaminyl-N-(β-D-asparaginyl)-L-lysyl-D-alanyl-D-alanine-diphosphoundecaprenyl-N-acetylglucosamine in the intracellular. MNXR62357_i (EC 2.4.1.129), no gene assigned.
- H(+) + a peptidoglycan with D,D cross-link (S. aureus) + 4 D-alanine zwitterion + Undecaprenyl diphosphate <-> 2 a peptidoglycan dimer (S. aureus) + 3 H2O in the intracellular. MNXR62278_i (EC 3.4.16.4), encoded by MetaCyc_GJD0_1817_MONOMER or MetaCyc_GJD0_1207_MONOMER.
- H(+) + a peptidoglycan with D,D cross-link (E. faecium) + 4 D-alanine zwitterion + Undecaprenyl diphosphate <-> 2 a peptidoglycan dimer (E. faeciums) + 3 H2O in the intracellular. MNXR62358_i (EC 3.4.16.4), encoded by MetaCyc_GJD0_1817_MONOMER or MetaCyc_GJD0_1207_MONOMER.
- a peptidoglycan dimer (meso-diaminopimelate containing) + 2 H2O <-> a peptidoglycan with D,D cross-links (meso-diaminopimelate containing) + 2 D-alanine zwitterion + Undecaprenyl diphosphate in the intracellular. MNXR62348_i (EC 3.4.16.4), encoded by MetaCyc_GJD0_1817_MONOMER or MetaCyc_GJD0_1207_MONOMER.